Sulfur metabolism in Pseudomonas putida OUS82
Subsystem of Pseudomonas_putida_OUS82_RAST_fbamodel_SEED_model (opencobra/COBRA.papers), a genome-scale metabolic model of Pseudomonas putida OUS82. It holds 5 reactions and 17 genes.
The model file names no subsystems; reactions are grouped by the subsystem or pathway that their identifiers have in BiGG, VMH, KEGG or MetaCyc, so a group may be only a fragment of its pathway.

reaction | equation | compartment | EC | gene rule | PMID
hydrogen-sulfide:NADP+ oxidoreductase | 3 H2O + 3 NADP + H2S ⇌ 3 NADPH + 3 H+ + Sulfite | cytosol_0 | 1.8.1.2, 1.8.2.2 | Pseudomonas_putida_OUS82.RAST.CDS.3389 | -
thiosulfate:cyanide sulfurtranserase | HCN + H2S2O3 ⇌ H+ + Sulfite + Thiocyanate | cytosol_0 | 2.8.1.1 | Pseudomonas_putida_OUS82.RAST.CDS.5316 or (Pseudomonas_putida_OUS82.RAST.CDS.378 or Pseudomonas_putida_OUS82.RAST.CDS.1894) | -
AMP sulfite acceptor oxidoreductase adenosine 5 phosphosulfate forming | APS + FADH2 → FAD + AMP + 2 H+ + Sulfite | cytosol_0 | 1.8.99.2 | Pseudomonas_putida_OUS82.RAST.CDS.2031 and Pseudomonas_putida_OUS82.RAST.CDS.2032 | -
adenosine 3 5 bisphosphate sulfite oxidized thioredoxin oxidoreductase 3 phosphoadenosine 5 phosphosulfate forming | 3-phosphoadenylylsulfate + trdrd → Adenosine 3-5-bisphosphate + H+ + Sulfite + trdox | cytosol_0 | 1.8.4.8 | (Pseudomonas_putida_OUS82.RAST.CDS.3435 and Pseudomonas_putida_OUS82.RAST.CDS.3435) or (Pseudomonas_putida_OUS82.RAST.CDS.3729 or Pseudomonas_putida_OUS82.RAST.CDS.5074 or Pseudomonas_putida_OUS82.RAST.CDS.216 or Pseudomonas_putida_OUS82.RAST.CDS.5788) | -
FMNH2-dependent monooxygenase (methanesulfonate) | O2 + FMNH2 + methanesulfonate → H2O + FMN + Formaldehyde + H+ + Sulfite | cytosol_0 | 1.14.14.34 | Pseudomonas_putida_OUS82.RAST.CDS.3282 or Pseudomonas_putida_OUS82.RAST.CDS.2718 or Pseudomonas_putida_OUS82.RAST.CDS.3287 or Pseudomonas_putida_OUS82.RAST.CDS.3279 or Pseudomonas_putida_OUS82.RAST.CDS.3293 or Pseudomonas_putida_OUS82.RAST.CDS.2071 | -